# Cardiolipin Biosynthesis CL(22:6(4Z,7Z,10Z,13Z,16Z,19Z)/16:0/18:0/22:6(4Z,7Z,10Z,13Z,16Z,19Z)) (SMP0234240)

Organism: Homo sapiens
Category: Metabolite Pathway / Metabolic

## Summary
Cardiolipin (CL) is an important component of the inner mitochondrial membrane where it constitutes about 20% of the total lipid composition. It is essential for the optimal function of numerous enzymes that are involved in mitochondrial energy metabolism (Wikipedia). Cardiolipin biosynthesis occurs mainly in the mitochondria, but there also exists an alternative synthesis route for CDP-diacylglycerol that takes place in the endoplasmic reticulum. This second route may supplement this pathway. All membrane-localized enzymes are coloured dark green in the image. First, dihydroxyacetone phosphate (or glycerone phosphate) from glycolysis is used by the cytosolic enzyme glycerol-3-phosphate dehydrogenase [NAD(+)] to synthesize sn-glycerol 3-phosphate. Second, the mitochondrial outer membrane enzyme glycerol-3-phosphate acyltransferase esterifies an acyl-group to the sn-1 position of sn-glycerol 3-phosphate to form 1-acyl-sn-glycerol 3-phosphate (lysophosphatidic acid or LPA). Third, the enzyme 1-acyl-sn-glycerol-3-phosphate acyltransferase converts LPA into phosphatidic acid (PA or 1,2-diacyl-sn-glycerol 3-phosphate) by esterifying an acyl-group to the sn-2 position of the glycerol backbone. PA is then transferred to the inner mitochondrial membrane to continue cardiolipin synthesis. Fourth, magnesium-dependent phosphatidate cytidylyltransferase catalyzes the conversion of PA into CDP-diacylglycerol. Fifth, CDP-diacylglycerol--glycerol-3-phosphate 3-phosphatidyltransferase synthesizes phosphatidylglycerophosphate (PGP). Sixth, phosphatidylglycerophosphatase and protein-tyrosine phosphatase dephosphorylates PGP to form phosphatidylglycerol (PG). Last, cardiolipin synthase catalyzes the synthesis of cardiolipin by transferring a phosphatidyl group from a second CDP-diacylglycerol to PG. It requires a divalent metal cation cofactor.

## Reactions among these elements
1. Cytidine triphosphate + PA(22:6(4Z,7Z,10Z,13Z,16Z,19Z)/16:0) => Pyrophosphate + CDP-DG(22:6(4Z,7Z,10Z,13Z,16Z,19Z)/16:0); enzyme: Phosphatidate cytidylyltransferase 2 (CDS2)
2. Dihydroxyacetone phosphate + NADH => Glycerol 3-phosphate + NAD; enzyme: Glycerol-3-phosphate dehydrogenase [NAD(+)], cytoplasmic (GPD1)
3. CDP-DG(22:6(4Z,7Z,10Z,13Z,16Z,19Z)/16:0) + Glycerol 3-phosphate => PGP(22:6(4Z,7Z,10Z,13Z,16Z,19Z)/16:0) + Cytidine monophosphate; enzyme: CDP-diacylglycerol--glycerol-3-phosphate 3-phosphatidyltransferase, mitochondrial (PGS1)
4. Docosahexaenoyl-CoA + Glycerol 3-phosphate => Coenzyme A + LysoPA(22:6(4Z,7Z,10Z,13Z,16Z,19Z)/0:0); enzyme: Glycerol-3-phosphate acyltransferase (GPAM)

## Proteins
Glycerol-3-phosphate dehydrogenase [NAD(+)], cytoplasmic (GPD1, P21695); 1-Acyl-sn-glycerol-3-phosphate acyltransferase epsilon (AGPAT5, Q9NUQ2); Phosphatidate cytidylyltransferase 2 (CDS2, O95674); CDP-diacylglycerol--glycerol-3-phosphate 3-phosphatidyltransferase, mitochondrial (PGS1, Q32NB8); Phosphatidylglycerophosphatase and protein-tyrosine phosphatase 1 (PTPMT1, Q8WUK0); Cardiolipin synthase (CRLS1, Q9UJA2); Glycerol-3-phosphate acyltransferase

## Genes in the diagram
GPAM

## Metabolites
CDP-DG(18:0/22:6(4Z,7Z,10Z,13Z,16Z,19Z)); CDP-DG(22:6(4Z,7Z,10Z,13Z,16Z,19Z)/16:0); Coenzyme A; Cytidine monophosphate; Cytidine triphosphate; Dihydroxyacetone phosphate; Docosahexaenoyl-CoA; Glycerol 3-phosphate; Hydrogen Ion; LysoPA(22:6(4Z,7Z,10Z,13Z,16Z,19Z)/0:0); NAD; NADH; PA(22:6(4Z,7Z,10Z,13Z,16Z,19Z)/16:0); PG(16:0/16:0); PGP(22:6(4Z,7Z,10Z,13Z,16Z,19Z)/16:0); Phosphate; Pyrophosphate; Water

## References
PMID 16678169, PMID 21173190, PMID 22409430, PMID 18238778, PMID 16460752, PMID 24549054, PMID 7772607, PMID 14702039, PMID 17974005